pairedModel_B2R09_Kbase.sbml_C1R06_Kbase (ashi198/FBA_analysis): Reactions with no subsystem (part 7 of 13)
Organism: an organism or community that the file does not name
2021 reactions.

946. S Malate acceptor oxidoreductase
   H plus + FAD + L Malate ⇌ Oxaloacetate + FADH2  (cytosol_0)
   Note: PROTEIN_ASSOCIATION:C1R06.fsa_assembly.RAST.CDS.806

947. ATP oxaloacetate carboxy lyase transphosphorylatingphosphoenolpyruvate forming
   ATP + Oxaloacetate → ADP + CO2 + Phosphoenolpyruvate  (cytosol_0)
   Note: PROTEIN_ASSOCIATION:C1R06.fsa_assembly.RAST.CDS.3511

948. ATP pyruvate 2 O phosphotransferase
   H plus + ADP + Phosphoenolpyruvate → ATP + Pyruvate  (cytosol_0)
   Note: PROTEIN_ASSOCIATION:C1R06.fsa_assembly.RAST.CDS.3489

949. Pyruvate carbon dioxide ligase ADP forming
   ATP + Pyruvate + H2CO3 ⇌ H plus + ADP + Phosphate + Oxaloacetate  (cytosol_0)
   Note: PROTEIN_ASSOCIATION:(C1R06.fsa_assembly.RAST.CDS.3044 or C1R06.fsa_assembly.RAST.CDS.3043)

950. S malate NAD plus oxidoreductase
   L Malate + NAD ⇌ H plus + Oxaloacetate + NADH  (cytosol_0)
   Note: PROTEIN_ASSOCIATION:C1R06.fsa_assembly.RAST.CDS.3003

951. phosphate oxaloacetate carboxy lyase adding phosphatephosphoenolpyruvate forming
   H plus + Phosphate + Oxaloacetate ⇌ H2O + CO2 + Phosphoenolpyruvate  (cytosol_0)
   Note: PROTEIN_ASSOCIATION:C1R06.fsa_assembly.RAST.CDS.3928

952. 2 phospho D glycerate hydro lyase phosphoenolpyruvate forming
   2 Phospho D glycerate ⇌ H2O + Phosphoenolpyruvate  (cytosol_0)
   Note: PROTEIN_ASSOCIATION:C1R06.fsa_assembly.RAST.CDS.1111

953. phosphoenolpyruvate D arabinose 5 phosphate C 1 carboxyvinyltransferase phosphate hydrolysing 2 carboxy 2 oxoethyl forming
   H2O + Phosphoenolpyruvate + D Arabinose5 phosphate → Phosphate + 3 Deoxy D manno octulosonate8 phosphate  (cytosol_0)
   Note: PROTEIN_ASSOCIATION:C1R06.fsa_assembly.RAST.CDS.1659

954. 3 Deoxy D manno octulosonate 8 phosphate 8 phosphohydrolase
   H2O + 3 Deoxy D manno octulosonate8 phosphate → Phosphate + KDO  (cytosol_0)
   Note: PROTEIN_ASSOCIATION:C1R06.fsa_assembly.RAST.CDS.2418

955. CTP 3 deoxy D manno octulosonate cytidylyltransferase
   CTP + KDO → PPi + H plus + CMP KDO  (cytosol_0)
   Note: PROTEIN_ASSOCIATION:(C1R06.fsa_assembly.RAST.CDS.1220 or C1R06.fsa_assembly.RAST.CDS.1226 or C1R06.fsa_assembly.RAST.CDS.2877)

956. S 3 Hydroxybutanoyl CoA NADP plus oxidoreductase
   H plus + NADPH + Acetoacetyl CoA → NADP + S 3 Hydroxybutyryl CoA  (cytosol_0)
   Note: PROTEIN_ASSOCIATION:(C1R06.fsa_assembly.RAST.CDS.3897 or C1R06.fsa_assembly.RAST.CDS.2969)

957. S 3 Hydroxybutanoyl CoA hydro lyase
   S 3 Hydroxybutyryl CoA → H2O + Crotonyl CoA  (cytosol_0)
   Note: PROTEIN_ASSOCIATION:((C1R06.fsa_assembly.RAST.CDS.2971 or C1R06.fsa_assembly.RAST.CDS.246 or C1R06.fsa_assembly.RAST.CDS.309 or C1R06.fsa_assembly.RAST.CDS.3057 or C1R06.fsa_assembly.RAST.CDS.244 or C1R06.fsa_assembly.RAST.CDS.339 or C1R06.fsa_assembly.RAST.CDS.106 or C1R06.fsa_assembly.RAST.CDS.104 or C1R06.fsa_assembly.RAST.CDS.516 or C1R06.fsa_assembly.RAST.CDS.307) or (C1R06.fsa_assembly.RAST.CDS.814 or C1R06.fsa_assembly.RAST.CDS.2973))

958. Butanoyl CoA acceptor 2 3 oxidoreductase
   H plus + NADH + Crotonyl CoA → NAD + Butyryl CoA  (cytosol_0)
   Note: PROTEIN_ASSOCIATION:C1R06.fsa_assembly.RAST.CDS.808

959. butanoyl CoA acetyl CoA C butanoyltransferase
   Acetyl CoA + Butyryl CoA ⇌ CoA + 3 Oxohexanoyl CoA  (cytosol_0)
   Note: PROTEIN_ASSOCIATION:((C1R06.fsa_assembly.RAST.CDS.336 or C1R06.fsa_assembly.RAST.CDS.865 or C1R06.fsa_assembly.RAST.CDS.103 or C1R06.fsa_assembly.RAST.CDS.2569 or C1R06.fsa_assembly.RAST.CDS.3058) or (C1R06.fsa_assembly.RAST.CDS.2569 or C1R06.fsa_assembly.RAST.CDS.3058 or C1R06.fsa_assembly.RAST.CDS.1542 or C1R06.fsa_assembly.RAST.CDS.3199 or C1R06.fsa_assembly.RAST.CDS.336))

960. S hydroxyhexanoyl CoA NAD plus oxidoreductase
   NAD + S Hydroxyhexanoyl CoA ⇌ H plus + NADH + 3 Oxohexanoyl CoA  (cytosol_0)
   Note: PROTEIN_ASSOCIATION:((C1R06.fsa_assembly.RAST.CDS.244 or C1R06.fsa_assembly.RAST.CDS.3057 or C1R06.fsa_assembly.RAST.CDS.104) or C1R06.fsa_assembly.RAST.CDS.337)

961. oxalosuccinate carboxy lyase 2 oxoglutarate forming
   H plus + Oxalosuccinate → CO2 + 2 Oxoglutarate  (cytosol_0)
   Note: PROTEIN_ASSOCIATION:(C1R06.fsa_assembly.RAST.CDS.596 or C1R06.fsa_assembly.RAST.CDS.686)

962. R00621
   H plus + TPP + 2 Oxoglutarate → CO2 + 3 Carboxy 1 hydroxypropyl ThPP  (cytosol_0)
   Note: PROTEIN_ASSOCIATION:C1R06.fsa_assembly.RAST.CDS.2594

963. R03316
   Lipoamide + 3 Carboxy 1 hydroxypropyl ThPP ⇌ TPP + S Succinyldihydrolipoamide  (cytosol_0)
   Note: PROTEIN_ASSOCIATION:C1R06.fsa_assembly.RAST.CDS.2594

964. pyruvate thiamin diphosphate acetaldehydetransferase decarboxylating
   H plus + TPP + Pyruvate → CO2 + 2 Hydroxyethyl ThPP  (cytosol_0)
   Note: PROTEIN_ASSOCIATION:((C1R06.fsa_assembly.RAST.CDS.3248 and C1R06.fsa_assembly.RAST.CDS.3249) or C1R06.fsa_assembly.RAST.CDS.564)

965. R03270
   Lipoamide + 2 Hydroxyethyl ThPP → TPP + S Acetyldihydrolipoamide  (cytosol_0)
   Note: PROTEIN_ASSOCIATION:C1R06.fsa_assembly.RAST.CDS.564

966. R07600
   Lipoamide + 2 Methyl 1 hydroxypropyl TPP ⇌ TPP + S 2 Methylpropionyl dihydrolipoamide  (cytosol_0)
   Note: PROTEIN_ASSOCIATION:(C1R06.fsa_assembly.RAST.CDS.3915 and C1R06.fsa_assembly.RAST.CDS.3916)

967. R07603
   H plus + TPP + 3MOP → CO2 + 2 Methyl 1 hydroxybutyl TPP  (cytosol_0)
   Note: PROTEIN_ASSOCIATION:(C1R06.fsa_assembly.RAST.CDS.3915 and C1R06.fsa_assembly.RAST.CDS.3916)

968. R07604
   Lipoamide + 2 Methyl 1 hydroxybutyl TPP ⇌ TPP + S 2 Methylbutanoyl dihydrolipoamide E  (cytosol_0)
   Note: PROTEIN_ASSOCIATION:(C1R06.fsa_assembly.RAST.CDS.3915 and C1R06.fsa_assembly.RAST.CDS.3916)

969. R07602
   Lipoamide + 3 Methyl 1 hydroxybutyl TPP ⇌ TPP + S 3 Methylbutanoyl dihydrolipoamide E  (cytosol_0)
   Note: PROTEIN_ASSOCIATION:(C1R06.fsa_assembly.RAST.CDS.3915 and C1R06.fsa_assembly.RAST.CDS.3916)

970. R07599
   H plus + TPP + 3 Methyl 2 oxobutanoate → 2 Methyl 1 hydroxypropyl TPP + CO2  (cytosol_0)
   Note: PROTEIN_ASSOCIATION:(C1R06.fsa_assembly.RAST.CDS.3916 and C1R06.fsa_assembly.RAST.CDS.3915)

971. R07601
   H plus + TPP + 4MOP → CO2 + 3 Methyl 1 hydroxybutyl TPP  (cytosol_0)
   Note: PROTEIN_ASSOCIATION:(C1R06.fsa_assembly.RAST.CDS.3916 and C1R06.fsa_assembly.RAST.CDS.3915)

972. S 2 Aceto 2 hydroxybutanoate pyruvate lyase carboxylating
   2 Hydroxyethyl ThPP + 2 Oxobutyrate ⇌ TPP + 2 Aceto 2 hydroxybutanoate  (cytosol_0)
   Note: PROTEIN_ASSOCIATION:(C1R06.fsa_assembly.RAST.CDS.3248 and C1R06.fsa_assembly.RAST.CDS.3249)

973. GramNegativeBiomass auto biomass
   40.1102 ATP + 0.50987 Glycine + 0.00280616 GSH + 0.00280616 TPP + 0.179456 L Serine + 0.00280616 CoA + 0.00280616 UDP N acetylglucosamine + 35.5403 H2O + 0.219088 L Glutamate + 0.0761465 L Cysteine + 0.00280616 FAD + 0.0152841 dCTP + 0.00280616 NADP + 0.00280616 NAD + 0.00280616 ACP + DNA replication + 0.00280616 Ubiquinone 8 + 0.200831 L Aspartate + 0.135407 GTP + 0.00280616 Sulfate + 0.0841036 CTP + 0.00280616 10 Formyltetrahydrofolate + 0.0311453 Phosphatidylglycerol dioctadecanoyl + 0.0311453 Stearoylcardiolipin B subtilis + 0.00280616 Putrescine + 0.00280616 5 Methyltetrahydrofolate + 0.00280616 S Adenosyl L methionine + 0.154519 L Phenylalanine + 0.184355 L Proline + 0.00280616 Pyridoxal phosphate + 0.0311453 phosphatidylethanolamine dioctadecanoyl + 0.427934 L Alanine + 0.00280616 Menaquinone 8 + 0.00280616 2 Demethylmenaquinone 8 + 0.00280616 Ca2 plus + 0.00280616 Cu2 plus + 0.00280616 Tetrahydrofolate + 0.246697 L Arginine + 0.0908319 UTP + 0.375389 L Leucine + 0.016758 TTP + 0.219088 L Glutamine + 0.0152841 dGTP + 0.00280616 K plus + 0.120677 L Tyrosine + 0.127801 L Methionine + 0.00280616 Riboflavin + 0.00280616 FMN + 0.241799 L Isoleucine + 0.00280616 Zn2 plus + 0.016758 dATP + 0.211073 L Threonine + 0.00280616 fe3 + 0.0792636 L Histidine + RNA transcription + 0.352233 L Valine + 0.00280616 Spermidine + 0.285438 L Lysine + 0.00280616 BIOT + Protein biosynthesis + 0.0472019 L Tryptophan + 0.00280616 Heme + 0.00280616 Mg + 0.00280616 Fe2 plus + 0.00280616 Co2 plus + 0.00280616 Cl + 0.00280616 Calomide + 0.00280616 Siroheme + 0.0250106 Bactoprenyl diphosphate + 0.0250106 Peptidoglycan polymer n subunits + 0.200831 L Asparagine + 0.0250106 core oligosaccharide lipid A + 0.00280616 Mn2 plus → 0.484602 PPi + 40 H plus + 40 ADP + 39.9972 Phosphate + 0.00280616 apo ACP + 0.00280616 Cobinamide + 0.0250106 Peptidoglycan polymer n 1 subunits + 0.00280616 Dimethylbenzimidazole + Biomass  (cytosol_0)
   Note: PROTEIN_ASSOCIATION:
PROTEIN_CLASS:

974. NIRBD RXNc
   5 H plus + 3 NADH + Nitrite → 2 H2O + 3 NAD + NH3  (cytosol_0)
   Note: PROTEIN_ASSOCIATION:(C1R06.fsa_assembly.RAST.CDS.3297 and (C1R06.fsa_assembly.RAST.CDS.3295 or C1R06.fsa_assembly.RAST.CDS.3294) and C1R06.fsa_assembly.RAST.CDS.3296)

975. NADH dehydrogenase menaquinone 8 0 protons
   H plus + NADH + Menaquinone 8 → NAD + Menaquinol 8  (cytosol_0)
   Note: PROTEIN_ASSOCIATION:(C1R06.fsa_assembly.RAST.CDS.236 or C1R06.fsa_assembly.RAST.CDS.687)

976. fumarate reductase
   Fumarate + Menaquinol 8 ⇌ Succinate + Menaquinone 8  (cytosol_0)
   Note: PROTEIN_ASSOCIATION:(C1R06.fsa_assembly.RAST.CDS.2590 and C1R06.fsa_assembly.RAST.CDS.2591)

977. Succinate CoA ligase ADP forming
   ATP + CoA + Succinate ⇌ ADP + Phosphate + Succinyl CoA  (cytosol_0)
   Note: PROTEIN_ASSOCIATION:(C1R06.fsa_assembly.RAST.CDS.2597 and C1R06.fsa_assembly.RAST.CDS.2598)

978. succinyl CoA enzyme N6 dihydrolipoyllysine S succinyltransferase
   Dihydrolipoamide + Succinyl CoA ⇌ CoA + S Succinyldihydrolipoamide  (cytosol_0)
   Note: PROTEIN_ASSOCIATION:C1R06.fsa_assembly.RAST.CDS.2595

979. Succinyl CoA 3 oxoadipate CoA transferase
   5 H plus + Succinyl CoA + 3 Oxoadipate ⇌ Succinate + 3 Oxoadipyl CoA  (cytosol_0)
   Note: PROTEIN_ASSOCIATION:(C1R06.fsa_assembly.RAST.CDS.683 or C1R06.fsa_assembly.RAST.CDS.682)

980. fumarate reductase complex ie FRD involved in anaerobic respiration repressed in aerobic respiration
   Ubiquinone 8 + Succinate → Fumarate + Ubiquinol 8  (cytosol_0)
   Note: PROTEIN_ASSOCIATION:((C1R06.fsa_assembly.RAST.CDS.2590 and C1R06.fsa_assembly.RAST.CDS.2591) or C1R06.fsa_assembly.RAST.CDS.2593 or C1R06.fsa_assembly.RAST.CDS.2592 or C1R06.fsa_assembly.RAST.CDS.3097 or C1R06.fsa_assembly.RAST.CDS.3094)

981. S malate hydro lyase fumarate forming
   L Malate ⇌ Fumarate + H2O  (cytosol_0)
   Note: PROTEIN_ASSOCIATION:(C1R06.fsa_assembly.RAST.CDS.3860 or C1R06.fsa_assembly.RAST.CDS.2042 or C1R06.fsa_assembly.RAST.CDS.3092 or C1R06.fsa_assembly.RAST.CDS.3093)

982. N6 1 2 dicarboxyethylAMP AMP lyase fumarate forming
   Adenylosuccinate ⇌ Fumarate + AMP  (cytosol_0)
   Note: PROTEIN_ASSOCIATION:(C1R06.fsa_assembly.RAST.CDS.602 or C1R06.fsa_assembly.RAST.CDS.602)

983. 2 Nomega L argininosuccinate arginine lyase fumarate forming
   L Argininosuccinate ⇌ Fumarate + L Arginine  (cytosol_0)
   Note: PROTEIN_ASSOCIATION:C1R06.fsa_assembly.RAST.CDS.3522

984. fumarate reductase
   Fumarate + 2 Demethylmenaquinol 8 ⇌ Succinate + 2 Demethylmenaquinone 8  (cytosol_0)
   Note: PROTEIN_ASSOCIATION:(C1R06.fsa_assembly.RAST.CDS.2590 and C1R06.fsa_assembly.RAST.CDS.2591)

985. Succinate acceptor oxidoreductase
   H plus + FAD + Succinate → Fumarate + FADH2  (cytosol_0)
   Note: PROTEIN_ASSOCIATION:(C1R06.fsa_assembly.RAST.CDS.2590 or C1R06.fsa_assembly.RAST.CDS.2591)

986. 4 fumarylacetoacetate fumarylhydrolase
   H plus + Fumarate + Acetoacetate ⇌ H2O + Fumarylacetoacetate  (cytosol_0)
   Note: PROTEIN_ASSOCIATION:(C1R06.fsa_assembly.RAST.CDS.3064 or C1R06.fsa_assembly.RAST.CDS.384)

987. 1 5 Phosphoribosyl 5 amino 4 N succinocarboxamide imidazole AMP lyase
   SAICAR ⇌ H plus + Fumarate + AICAR  (cytosol_0)
   Note: PROTEIN_ASSOCIATION:C1R06.fsa_assembly.RAST.CDS.602

988. D glyceraldehyde 3 phosphate NAD plus oxidoreductase phosphorylating
   Phosphate + NAD + Glyceraldehyde3 phosphate ⇌ H plus + NADH + 1 3 Bisphospho D glycerate  (cytosol_0)
   Note: PROTEIN_ASSOCIATION:(C1R06.fsa_assembly.RAST.CDS.3028 or C1R06.fsa_assembly.RAST.CDS.2048)

989. acetaldehyde NAD plus oxidoreductase CoA acetylating
   CoA + NAD + Acetaldehyde ⇌ H plus + Acetyl CoA + NADH  (cytosol_0)
   Note: PROTEIN_ASSOCIATION:(C1R06.fsa_assembly.RAST.CDS.797 or (C1R06.fsa_assembly.RAST.CDS.767 or C1R06.fsa_assembly.RAST.CDS.228 or C1R06.fsa_assembly.RAST.CDS.2694 or C1R06.fsa_assembly.RAST.CDS.797 or C1R06.fsa_assembly.RAST.CDS.1796 or C1R06.fsa_assembly.RAST.CDS.271))

990. Acetate CoA ligase ADP forming
   ADP + Phosphate + Acetyl CoA → ATP + CoA + Acetate  (cytosol_0)
   Note: PROTEIN_ASSOCIATION:C1R06.fsa_assembly.RAST.CDS.308

991. Acetate CoA ligase AMP forming
   ATP + CoA + Acetate → PPi + H plus + Acetyl CoA + AMP  (cytosol_0)
   Note: PROTEIN_ASSOCIATION:(C1R06.fsa_assembly.RAST.CDS.2639 or (C1R06.fsa_assembly.RAST.CDS.1053 or C1R06.fsa_assembly.RAST.CDS.811))

992. Acetyl CoA acetyl CoA C acetyltransferase
   2 Acetyl CoA → CoA + Acetoacetyl CoA  (cytosol_0)
   Note: PROTEIN_ASSOCIATION:((C1R06.fsa_assembly.RAST.CDS.2569 or C1R06.fsa_assembly.RAST.CDS.3058 or C1R06.fsa_assembly.RAST.CDS.865 or C1R06.fsa_assembly.RAST.CDS.103 or C1R06.fsa_assembly.RAST.CDS.336) or (C1R06.fsa_assembly.RAST.CDS.3199 or C1R06.fsa_assembly.RAST.CDS.336 or C1R06.fsa_assembly.RAST.CDS.2569 or C1R06.fsa_assembly.RAST.CDS.1542 or C1R06.fsa_assembly.RAST.CDS.3058) or C1R06.fsa_assembly.RAST.CDS.243)

993. S 3 Hydroxybutanoyl CoA NAD plus oxidoreductase
   S 3 Hydroxybutyryl CoA + NAD ⇌ H plus + Acetoacetyl CoA + NADH  (cytosol_0)
   Note: PROTEIN_ASSOCIATION:((C1R06.fsa_assembly.RAST.CDS.3057 or C1R06.fsa_assembly.RAST.CDS.104 or C1R06.fsa_assembly.RAST.CDS.244) or C1R06.fsa_assembly.RAST.CDS.337 or (C1R06.fsa_assembly.RAST.CDS.3057 or C1R06.fsa_assembly.RAST.CDS.309 or C1R06.fsa_assembly.RAST.CDS.246 or C1R06.fsa_assembly.RAST.CDS.2971 or C1R06.fsa_assembly.RAST.CDS.307 or C1R06.fsa_assembly.RAST.CDS.104 or C1R06.fsa_assembly.RAST.CDS.516 or C1R06.fsa_assembly.RAST.CDS.106 or C1R06.fsa_assembly.RAST.CDS.339 or C1R06.fsa_assembly.RAST.CDS.244))

994. S Lactate NAD plus oxidoreductase
   NAD + L Lactate ⇌ H plus + Pyruvate + NADH  (cytosol_0)
   Note: PROTEIN_ASSOCIATION:C1R06.fsa_assembly.RAST.CDS.3812

995. ATP pyruvate water phosphotransferase
   ATP + H2O + Pyruvate → 3 H plus + Phosphate + AMP + Phosphoenolpyruvate  (cytosol_0)
   Note: PROTEIN_ASSOCIATION:C1R06.fsa_assembly.RAST.CDS.2943

996. dGTP pyruvate 2 O phosphotransferase
   Pyruvate + dGTP ⇌ H plus + Phosphoenolpyruvate + dGDP  (cytosol_0)
   Note: PROTEIN_ASSOCIATION:C1R06.fsa_assembly.RAST.CDS.3489

997. Phosphoenolpyruvate UDP N acetyl D glucosamine 1 carboxyvinyl transferase
   UDP N acetylglucosamine + Phosphoenolpyruvate → Phosphate + UDP N acetylglucosamine enolpyruvate  (cytosol_0)
   Note: PROTEIN_ASSOCIATION:C1R06.fsa_assembly.RAST.CDS.2409

998. UDP N acetylmuramate NADP plus oxidoreductase
   NADP + UDP MurNAc ⇌ H plus + NADPH + UDP N acetylglucosamine enolpyruvate  (cytosol_0)
   Note: PROTEIN_ASSOCIATION:C1R06.fsa_assembly.RAST.CDS.2879

999. ATP riboflavin 5 phosphotransferase
   ATP + Riboflavin ⇌ H plus + ADP + FMN  (cytosol_0)
   Note: PROTEIN_ASSOCIATION:C1R06.fsa_assembly.RAST.CDS.170

1000. ATP FMN adenylyltransferase
   ATP + FMN → PPi + FAD  (cytosol_0)
   Note: PROTEIN_ASSOCIATION:C1R06.fsa_assembly.RAST.CDS.170

1001. FMNH2 NADP plus oxidoreductase
   2 H plus + NADPH + FMN → NADP + FMNH2  (cytosol_0)
   Note: PROTEIN_ASSOCIATION:C1R06.fsa_assembly.RAST.CDS.3850

1002. rxn46694
   FMNH2 + DMAP ⇌ Phosphate + 3 3 4 5 tetramethyl 7 2S 3S 4R 2 3 4 trihydroxy 5 phosphonatooxypentyl 2 3 dihydro 1H 7H naphtho1 8 fgpteridine 9 118H 10H dione  (cytosol_0)
   Note: PROTEIN_ASSOCIATION:C1R06.fsa_assembly.RAST.CDS.2465

1003. S 3 Hydroxytetradecanoyl CoA NAD plus oxidoreductase
   NAD + S 3 Hydroxytetradecanoyl CoA ⇌ H plus + NADH + 3 Oxotetradecanoyl CoA  (cytosol_0)
   Note: PROTEIN_ASSOCIATION:C1R06.fsa_assembly.RAST.CDS.337

1004. ATP D tagatose 6 phosphate 1 phosphotransferase
   ATP + D Tagatose 6 phosphate ⇌ H plus + ADP + D Tagatose 1 6 biphosphate  (cytosol_0)
   Note: PROTEIN_ASSOCIATION:C1R06.fsa_assembly.RAST.CDS.1402

1005. carbonate hydro lyase carbon dioxide forming
   H plus + H2CO3 ⇌ H2O + CO2  (cytosol_0)
   Note: PROTEIN_ASSOCIATION:(C1R06.fsa_assembly.RAST.CDS.3045 or C1R06.fsa_assembly.RAST.CDS.2011)

1006. ethanol NAD plus oxidoreductase
   NAD + Ethanol ⇌ H plus + NADH + Acetaldehyde  (cytosol_0)
   Note: PROTEIN_ASSOCIATION:(C1R06.fsa_assembly.RAST.CDS.767 or C1R06.fsa_assembly.RAST.CDS.228 or C1R06.fsa_assembly.RAST.CDS.797 or C1R06.fsa_assembly.RAST.CDS.2694 or C1R06.fsa_assembly.RAST.CDS.271 or C1R06.fsa_assembly.RAST.CDS.1796)

1007. dihydronicotinamide adenine dinucleotide coenzyme Q reductase
   H plus + NADH + Ubiquinone 8 → NAD + Ubiquinol 8  (cytosol_0)
   Note: PROTEIN_ASSOCIATION:((C1R06.fsa_assembly.RAST.CDS.236 or C1R06.fsa_assembly.RAST.CDS.687) or C1R06.fsa_assembly.RAST.CDS.3343)

1008. ATP D ribose 5 phosphate diphosphotransferase
   ATP + ribose 5 phosphate ⇌ H plus + PRPP + AMP  (cytosol_0)
   Note: PROTEIN_ASSOCIATION:(C1R06.fsa_assembly.RAST.CDS.132 or C1R06.fsa_assembly.RAST.CDS.3848)

1009. Isocitrate NADP plus oxidoreductase
   NADP + Isocitrate ⇌ H plus + NADPH + Oxalosuccinate  (cytosol_0)
   Note: PROTEIN_ASSOCIATION:(C1R06.fsa_assembly.RAST.CDS.686 or C1R06.fsa_assembly.RAST.CDS.596)

1010. Nitrite reductase NADPH
   5 H plus + 3 NADPH + Nitrite → 2 H2O + 3 NADP + NH3  (cytosol_0)
   Note: PROTEIN_ASSOCIATION:((C1R06.fsa_assembly.RAST.CDS.3294 or C1R06.fsa_assembly.RAST.CDS.3295) or C1R06.fsa_assembly.RAST.CDS.3296)

1011. D glyceraldehyde 3 phosphate NADP plus oxidoreductase phosphorylating
   H plus + NADPH + 1 3 Bisphospho D glycerate → Phosphate + NADP + Glyceraldehyde3 phosphate  (cytosol_0)
   Note: PROTEIN_ASSOCIATION:C1R06.fsa_assembly.RAST.CDS.2855

1012. D glyceraldehyde 3 phosphate aldose ketose isomerase
   Glyceraldehyde3 phosphate ⇌ Glycerone phosphate  (cytosol_0)
   Note: PROTEIN_ASSOCIATION:C1R06.fsa_assembly.RAST.CDS.3182

1013. Sedoheptulose 1 7 bisphosphate D glyceraldehyde 3 phosphate lyase
   Sedoheptulose 1 7 bisphosphate ⇌ Glycerone phosphate + D Erythrose4 phosphate  (cytosol_0)
   Note: PROTEIN_ASSOCIATION:C1R06.fsa_assembly.RAST.CDS.1960

1014. D fructose 1 6 bisphosphate D glyceraldehyde 3 phosphate lyase glycerone phosphate forming
   D fructose 1 6 bisphosphate ⇌ Glycerone phosphate + Glyceraldehyde3 phosphate  (cytosol_0)
   Note: PROTEIN_ASSOCIATION:C1R06.fsa_assembly.RAST.CDS.1960

1015. D Fructose 1 phosphate D glyceraldehyde 3 phosphate lyase
   D fructose 1 phosphate ⇌ Glycerone phosphate + D Glyceraldehyde  (cytosol_0)
   Note: PROTEIN_ASSOCIATION:C1R06.fsa_assembly.RAST.CDS.1960

1016. glycerone phosphate iminosuccinate alkyltransferase cyclizing
   Glycerone phosphate + Iminoaspartate → Phosphate + 2 H2O + Quinolinate  (cytosol_0)
   Note: PROTEIN_ASSOCIATION:C1R06.fsa_assembly.RAST.CDS.2783

1017. Nicotinate nucleotide pyrophosphate phosphoribosyltransferase carboxylating
   H plus + PRPP + Quinolinate → PPi + CO2 + Nicotinate ribonucleotide  (cytosol_0)
   Note: PROTEIN_ASSOCIATION:C1R06.fsa_assembly.RAST.CDS.1409

1018. Nicotinate D ribonucleotide phosphohydrolase
   H2O + Nicotinate ribonucleotide → Phosphate + Nicotinate D ribonucleoside  (cytosol_0)
   Note: PROTEIN_ASSOCIATION:(C1R06.fsa_assembly.RAST.CDS.2798 or C1R06.fsa_assembly.RAST.CDS.1108 or (C1R06.fsa_assembly.RAST.CDS.1108 or C1R06.fsa_assembly.RAST.CDS.3512))

1019. Nicotinamide D ribonucleotide amidohydrolase
   H2O + Nicotinamide ribonucleotide ⇌ NH3 + Nicotinate ribonucleotide  (cytosol_0)
   Note: PROTEIN_ASSOCIATION:C1R06.fsa_assembly.RAST.CDS.1099

1020. ATP nicotinamide nucleotide adenylyltransferase
   ATP + Nicotinate ribonucleotide ⇌ PPi + Deamido NAD  (cytosol_0)
   Note: PROTEIN_ASSOCIATION:C1R06.fsa_assembly.RAST.CDS.3966

1021. deamido NAD plus ammonia ligase AMP forming
   ATP + NH3 + Deamido NAD → PPi + 2 H plus + AMP + NAD  (cytosol_0)
   Note: PROTEIN_ASSOCIATION:C1R06.fsa_assembly.RAST.CDS.153

1022. ATP NAD plus 2 phosphotransferase
   ATP + NAD ⇌ H plus + ADP + NADP  (cytosol_0)
   Note: PROTEIN_ASSOCIATION:C1R06.fsa_assembly.RAST.CDS.2756

1023. 3 Hydroxy 2 methylpropanoate NAD plus oxidoreductase
   NAD + 3 Hydroxyisobutyrate ⇌ H plus + NADH + 3 Oxo 2 methylpropanoate  (cytosol_0)
   Note: PROTEIN_ASSOCIATION:(C1R06.fsa_assembly.RAST.CDS.812 or (C1R06.fsa_assembly.RAST.CDS.244 or C1R06.fsa_assembly.RAST.CDS.104 or C1R06.fsa_assembly.RAST.CDS.3057))

1024. Dihydrolipoamide NAD plus oxidoreductase
   NAD + Dihydrolipoamide ⇌ H plus + Lipoamide + NADH  (cytosol_0)
   Note: PROTEIN_ASSOCIATION:C1R06.fsa_assembly.RAST.CDS.2596

1025. Glycerol NAD plus oxidoreductase
   NAD + Glycerol ⇌ H plus + NADH + D Glyceraldehyde  (cytosol_0)
   Note: PROTEIN_ASSOCIATION:(C1R06.fsa_assembly.RAST.CDS.797 or C1R06.fsa_assembly.RAST.CDS.2694 or C1R06.fsa_assembly.RAST.CDS.767 or C1R06.fsa_assembly.RAST.CDS.228 or C1R06.fsa_assembly.RAST.CDS.271 or C1R06.fsa_assembly.RAST.CDS.1796)

1026. Nitrogen NAD oxidoreductase N2O forming
   H plus + NADH + Nitrous oxide → H2O + NAD + N2  (cytosol_0)
   Note: PROTEIN_ASSOCIATION:C1R06.fsa_assembly.RAST.CDS.2296

1027. hydrogen sulfide NADP plus oxidoreductase
   3 H2O + 3 NADP + H2S ⇌ 3 H plus + 3 NADPH + Sulfite  (cytosol_0)
   Note: PROTEIN_ASSOCIATION:C1R06.fsa_assembly.RAST.CDS.1632

1028. protein dithiol NADP plus oxidoreductase
   NADP + Protein dithiol ⇌ H plus + NADPH + Protein disulfide  (cytosol_0)
   Note: PROTEIN_ASSOCIATION:C1R06.fsa_assembly.RAST.CDS.684

1029. Ferredoxin NADP plus oxidoreductase
   H plus + NADP + Reducedferredoxin → NADPH + Oxidizedferredoxin  (cytosol_0)
   Note: PROTEIN_ASSOCIATION:C1R06.fsa_assembly.RAST.CDS.3275

1030. L glutamate ferredoxin oxidoreductase transaminating
   2 L Glutamate + 2 Oxidizedferredoxin ⇌ 2 H plus + 2 Oxoglutarate + L Glutamine + 2 Reducedferredoxin  (cytosol_0)
   Note: PROTEIN_ASSOCIATION:C1R06.fsa_assembly.RAST.CDS.4124

1031. 5 Amino 2 oxopentanoate 2 oxoglutarate aminotransferase
   2 Oxoglutarate + L histidinol phosphate ⇌ L Glutamate + imidazole acetol phosphate  (cytosol_0)
   Note: PROTEIN_ASSOCIATION:(C1R06.fsa_assembly.RAST.CDS.744 and C1R06.fsa_assembly.RAST.CDS.1354)

1032. L glutamate L cysteine gamma ligase ADP forming
   ATP + L Glutamate + L Cysteine → H plus + gamma Glutamylcysteine + ADP + Phosphate  (cytosol_0)
   Note: PROTEIN_ASSOCIATION:C1R06.fsa_assembly.RAST.CDS.3488

1033. protoheme ferro lyase protoporphyrin forming
   Fe2 plus + Protoporphyrin ⇌ 2 H plus + Heme  (cytosol_0)
   Note: PROTEIN_ASSOCIATION:(C1R06.fsa_assembly.RAST.CDS.3926 or C1R06.fsa_assembly.RAST.CDS.2632)

1034. ATP CMP phosphotransferase
   H plus + ATP + CMP ⇌ ADP + CDP  (cytosol_0)
   Note: PROTEIN_ASSOCIATION:C1R06.fsa_assembly.RAST.CDS.1356

1035. ribonucleoside diphosphate reductase CDP glutaredoxin
   CDP + glutaredoxin reduced ⇌ H2O + dCDP + glutaredoxin oxidized  (cytosol_0)
   Note: PROTEIN_ASSOCIATION:C1R06.fsa_assembly.RAST.CDS.2792

1036. ATP dCDP phosphotransferase
   ATP + dCDP ⇌ ADP + dCTP  (cytosol_0)
   Note: PROTEIN_ASSOCIATION:C1R06.fsa_assembly.RAST.CDS.3613

1037. dCTP aminohydrolase
   H plus + H2O + dCTP → NH3 + dUTP  (cytosol_0)
   Note: PROTEIN_ASSOCIATION:C1R06.fsa_assembly.RAST.CDS.488

1038. ATP dUDP phosphotransferase
   ATP + dUDP ⇌ ADP + dUTP  (cytosol_0)
   Note: PROTEIN_ASSOCIATION:C1R06.fsa_assembly.RAST.CDS.3613

1039. ATP dCMP phosphotransferase
   H plus + ATP + dCMP ⇌ ADP + dCDP  (cytosol_0)
   Note: PROTEIN_ASSOCIATION:C1R06.fsa_assembly.RAST.CDS.1356

1040. ribonucleoside diphosphate reductase ADP glutaredoxin
   ADP + glutaredoxin reduced ⇌ H2O + dADP + glutaredoxin oxidized  (cytosol_0)
   Note: PROTEIN_ASSOCIATION:C1R06.fsa_assembly.RAST.CDS.2792

1041. Guanylate kinase
   H plus + GMP + dATP ⇌ GDP + dADP  (cytosol_0)
   Note: PROTEIN_ASSOCIATION:C1R06.fsa_assembly.RAST.CDS.3408

1042. ATP dAMP phosphotransferase
   H plus + ATP + dAMP ⇌ ADP + dADP  (cytosol_0)
   Note: PROTEIN_ASSOCIATION:C1R06.fsa_assembly.RAST.CDS.3927

1043. dATP pyruvate 2 O phosphotransferase
   Pyruvate + dATP ⇌ H plus + Phosphoenolpyruvate + dADP  (cytosol_0)
   Note: PROTEIN_ASSOCIATION:C1R06.fsa_assembly.RAST.CDS.3489

1044. Phosphoenolpyruvate 3 phosphoshikimate 5 O 1 carboxyvinyl transferase
   Phosphoenolpyruvate + 3 phosphoshikimate ⇌ Phosphate + 5 O 1 Carboxyvinyl 3 phosphoshikimate  (cytosol_0)
   Note: PROTEIN_ASSOCIATION:(C1R06.fsa_assembly.RAST.CDS.1355 or C1R06.fsa_assembly.RAST.CDS.1355)

1045. 5 O 1 Carboxyvinyl 3 phosphoshikimate phosphate lyase chorismate forming
   5 O 1 Carboxyvinyl 3 phosphoshikimate → Phosphate + Chorismate  (cytosol_0)
   Note: PROTEIN_ASSOCIATION:C1R06.fsa_assembly.RAST.CDS.738

1046. Chorismate pyruvate lyase amino accepting
   L Glutamine + Chorismate → H plus + Pyruvate + L Glutamate + Anthranilate  (cytosol_0)
   Note: PROTEIN_ASSOCIATION:(C1R06.fsa_assembly.RAST.CDS.1261 and C1R06.fsa_assembly.RAST.CDS.1275)

1047. L Alanine 2 oxoglutarate aminotransferase
   2 Oxoglutarate + L Alanine ⇌ Pyruvate + L Glutamate  (cytosol_0)
   Note: PROTEIN_ASSOCIATION:C1R06.fsa_assembly.RAST.CDS.2741

1048. UTP pyruvate 2 O phosphotransferase
   Pyruvate + UTP → H plus + UDP + Phosphoenolpyruvate  (cytosol_0)
   Note: PROTEIN_ASSOCIATION:C1R06.fsa_assembly.RAST.CDS.3489

1049. Phosphoenolpyruvate D erythrose 4 phosphate C 1 carboxyvinyltransferase phosphate hydrolysing 2 carboxy 2 oxoethyl forming
   H2O + Phosphoenolpyruvate + D Erythrose4 phosphate → Phosphate + DAHP  (cytosol_0)
   Note: PROTEIN_ASSOCIATION:(C1R06.fsa_assembly.RAST.CDS.685 and C1R06.fsa_assembly.RAST.CDS.3834)

1050. 2 Dehydro 3 deoxy D arabino heptonate 7 phosphate phosphate lyase cyclyzing
   DAHP → Phosphate + 5 Dehydroquinate  (cytosol_0)
   Note: PROTEIN_ASSOCIATION:C1R06.fsa_assembly.RAST.CDS.2006

1051. 3 Dehydroquinate hydro lyase
   5 Dehydroquinate → H2O + 3 Dehydroshikimate  (cytosol_0)
   Note: PROTEIN_ASSOCIATION:C1R06.fsa_assembly.RAST.CDS.3902

1052. Shikimate NADP plus 3 oxidoreductase
   NADP + Shikimate ⇌ H plus + NADPH + 3 Dehydroshikimate  (cytosol_0)
   Note: PROTEIN_ASSOCIATION:C1R06.fsa_assembly.RAST.CDS.2504

1053. S 3 Hydroxyhexadecanoyl CoA NAD plus oxidoreductase
   NAD + S 3 Hydroxyhexadecanoyl CoA ⇌ H plus + NADH + 3 Oxopalmitoyl CoA  (cytosol_0)
   Note: PROTEIN_ASSOCIATION:C1R06.fsa_assembly.RAST.CDS.337

1054. N Carbamoyl beta alanine amidohydrolase
   2 H plus + H2O + 3 Ureidopropanoate → CO2 + NH3 + beta Alanine  (cytosol_0)
   Note: PROTEIN_ASSOCIATION:(C1R06.fsa_assembly.RAST.CDS.1766 or C1R06.fsa_assembly.RAST.CDS.2910)

1055. L Alanine 3 oxopropanoate aminotransferase
   3 Oxopropanoate + L Alanine ⇌ Pyruvate + beta Alanine  (cytosol_0)
   Note: PROTEIN_ASSOCIATION:(C1R06.fsa_assembly.RAST.CDS.3147 or C1R06.fsa_assembly.RAST.CDS.1881 or C1R06.fsa_assembly.RAST.CDS.2225)

1056. L Alanine glyoxylate aminotransferase
   L Alanine + Glyoxalate ⇌ Glycine + Pyruvate  (cytosol_0)
   Note: PROTEIN_ASSOCIATION:C1R06.fsa_assembly.RAST.CDS.3015

1057. L Aspartate 4 semialdehyde hydro lyase adding pyruvate and cyclizing
   Pyruvate + L Aspartate4 semialdehyde → H plus + 2 H2O + Dihydrodipicolinate  (cytosol_0)
   Note: PROTEIN_ASSOCIATION:C1R06.fsa_assembly.RAST.CDS.2823

1058. L allo threonine dehydrogenase
   NADP + L Allothreonine ⇌ H plus + NADPH + L 2 Amino acetoacetate  (cytosol_0)
   Note: PROTEIN_ASSOCIATION:C1R06.fsa_assembly.RAST.CDS.443

1059. UDP glucose NAD plus 6 oxidoreductase
   H2O + 2 NAD + UDP glucose ⇌ 3 H plus + 2 NADH + UDPglucuronate  (cytosol_0)
   Note: PROTEIN_ASSOCIATION:(C1R06.fsa_assembly.RAST.CDS.558 or C1R06.fsa_assembly.RAST.CDS.1464)

1060. Lysophospholipase L1 2 acylglycerophosphoethanolamine n C16 1 periplasm
   H2O + 1 Acyl sn glycero 3 phosphoethanolamine hexadec 9 enoyl ⇌ H plus + Glycerophosphoethanolamine + hexadecenoate  (cytosol_0)
   Note: PROTEIN_ASSOCIATION:C1R06.fsa_assembly.RAST.CDS.1981

1061. Uroporphyrinogen I carboxy lyase
   4 H plus + UroporphyrinogenI → 4 CO2 + CoproporphyrinogenI  (cytosol_0)
   Note: PROTEIN_ASSOCIATION:C1R06.fsa_assembly.RAST.CDS.2010

1062. 1 5 Phosphoribosyl 5 amino 4 imidazolecarboxamide pyrophosphate phosphoribosyltransferase
   PPi + H plus + AICAR ⇌ PRPP + 5 Amino 4 imidazolecarboxyamide  (cytosol_0)
   Note: PROTEIN_ASSOCIATION:C1R06.fsa_assembly.RAST.CDS.669

1063. IMP diphosphate phospho D ribosyltransferase
   PRPP + HYXN → PPi + H plus + IMP  (cytosol_0)
   Note: PROTEIN_ASSOCIATION:(C1R06.fsa_assembly.RAST.CDS.2531 or C1R06.fsa_assembly.RAST.CDS.1553 or C1R06.fsa_assembly.RAST.CDS.1554)

1064. 1 tetradecanoyl sn glycerol 3 phosphate O acyltransferase n C14 0
   H plus + Myristoyl ACP + 1 tetradecanoyl sn glycerol 3 phosphate → ACP + 1 2 ditetradecanoyl sn glycerol 3 phosphate  (cytosol_0)
   Note: PROTEIN_ASSOCIATION:(C1R06.fsa_assembly.RAST.CDS.4008 or C1R06.fsa_assembly.RAST.CDS.180)

1065. Acyl carrier protein acetyltransferase
   CoA + Myristoyl ACP ⇌ Myristoyl CoA + ACP  (cytosol_0)
   Note: PROTEIN_ASSOCIATION:(C1R06.fsa_assembly.RAST.CDS.2992 or C1R06.fsa_assembly.RAST.CDS.897)

1066. myristoyl CoA acetylCoA C myristoyltransferase
   Acetyl CoA + Myristoyl CoA ⇌ CoA + 3 Oxopalmitoyl CoA  (cytosol_0)
   Note: PROTEIN_ASSOCIATION:(C1R06.fsa_assembly.RAST.CDS.336 or C1R06.fsa_assembly.RAST.CDS.3058 or C1R06.fsa_assembly.RAST.CDS.2569 or C1R06.fsa_assembly.RAST.CDS.865 or C1R06.fsa_assembly.RAST.CDS.103)

1067. Tetradecanoyl CoA acceptor 2 3 oxidoreductase
   H plus + FAD + Myristoyl CoA ⇌ FADH2 + 2E Tetradecenoyl CoA  (cytosol_0)
   Note: PROTEIN_ASSOCIATION:((C1R06.fsa_assembly.RAST.CDS.864 or C1R06.fsa_assembly.RAST.CDS.335) or C1R06.fsa_assembly.RAST.CDS.247)

1068. S 3 Hydroxytetradecanoyl CoA hydro lyase
   S 3 Hydroxytetradecanoyl CoA ⇌ H2O + 2E Tetradecenoyl CoA  (cytosol_0)
   Note: PROTEIN_ASSOCIATION:((C1R06.fsa_assembly.RAST.CDS.309 or C1R06.fsa_assembly.RAST.CDS.3057 or C1R06.fsa_assembly.RAST.CDS.2971 or C1R06.fsa_assembly.RAST.CDS.246 or C1R06.fsa_assembly.RAST.CDS.516 or C1R06.fsa_assembly.RAST.CDS.104 or C1R06.fsa_assembly.RAST.CDS.307 or C1R06.fsa_assembly.RAST.CDS.244 or C1R06.fsa_assembly.RAST.CDS.339 or C1R06.fsa_assembly.RAST.CDS.106) or (C1R06.fsa_assembly.RAST.CDS.814 or C1R06.fsa_assembly.RAST.CDS.2973))

1069. stearyl ACP acyl carrier protein transferase
   H plus + CoA + Octodecanoyl ACP ⇌ ACP + strcoa  (cytosol_0)
   Note: PROTEIN_ASSOCIATION:(C1R06.fsa_assembly.RAST.CDS.897 or C1R06.fsa_assembly.RAST.CDS.2992)

1070. acyl acyl carrier protein synthetase n C16 1
   ATP + ACP + hexadecenoate → PPi + 2 H plus + AMP + Hexadecenoyl ACP  (cytosol_0)
   Note: PROTEIN_ASSOCIATION:((C1R06.fsa_assembly.RAST.CDS.3884 or C1R06.fsa_assembly.RAST.CDS.3883 or C1R06.fsa_assembly.RAST.CDS.2994) or C1R06.fsa_assembly.RAST.CDS.496 or C1R06.fsa_assembly.RAST.CDS.496)

1071. Creatinine iminohydrolase
   H plus + H2O + Creatinine ⇌ NH3 + N Methylhydantoin  (cytosol_0)
   Note: PROTEIN_ASSOCIATION:(C1R06.fsa_assembly.RAST.CDS.3405 or C1R06.fsa_assembly.RAST.CDS.3664)

1072. N Methylimidazolidine 2 4 dione amidohydrolase ATP hydrolysing
   ATP + 2 H2O + N Methylhydantoin → 2 H plus + ADP + Phosphate + N Carbamoylsarcosine  (cytosol_0)
   Note: PROTEIN_ASSOCIATION:(C1R06.fsa_assembly.RAST.CDS.380 or C1R06.fsa_assembly.RAST.CDS.381)

1073. S hydroxymethylglutathione dehydrogenase
   NAD + S Hydroxymethylglutathione ⇌ H plus + NADH + S Formylglutathione  (cytosol_0)
   Note: PROTEIN_ASSOCIATION:C1R06.fsa_assembly.RAST.CDS.4046

1074. orotidine 5 phosphate carboxy lyase UMP forming
   H plus + Orotidylic acid → CO2 + UMP  (cytosol_0)
   Note: PROTEIN_ASSOCIATION:C1R06.fsa_assembly.RAST.CDS.1361

1075. UDPMurAcoyl L Ala D gamma Glu L Lys D Ala D Ala undecaprenyl phosphate phospho N acetylmuramoyl pentapeptide transferase
   Undecaprenylphosphate + UDPMurAcoyl L Ala D gamma Glu L Lys D Ala D Ala ⇌ UMP + MurAcoyl L Ala D gamma Glu L Lys D Ala D Ala diphospho undecaprenol  (cytosol_0)
   Note: PROTEIN_ASSOCIATION:C1R06.fsa_assembly.RAST.CDS.1429

1076. Uridine 5 monophosphate phosphohydrolase
   H2O + UMP → Phosphate + Uridine  (cytosol_0)
   Note: PROTEIN_ASSOCIATION:(C1R06.fsa_assembly.RAST.CDS.2798 or C1R06.fsa_assembly.RAST.CDS.1108 or (C1R06.fsa_assembly.RAST.CDS.3512 or C1R06.fsa_assembly.RAST.CDS.1108))

1077. teichuronic acid n45 unlinked GalNAc GlcA repeated
   45 UDPglucuronate + 45 UDP N acetyl D galactosamine ⇌ 45 UDP + 45 UMP + teichuronic acid GlcA plus GalNac 45 repeating unit  (cytosol_0)
   Note: PROTEIN_ASSOCIATION:C1R06.fsa_assembly.RAST.CDS.1209

1078. ATP UMP phosphotransferase
   H plus + ATP + UMP ⇌ ADP + UDP  (cytosol_0)
   Note: PROTEIN_ASSOCIATION:C1R06.fsa_assembly.RAST.CDS.1127

1079. UDP N acetylmuramoyl L alanyl gamma D glutamyl meso 2 6 diaminopimeloyl D alanyl D alanine undecaprenyl phosphate phospho N acetylmuramoyl pentapeptide transferase
   Undecaprenylphosphate + UDP N acetylmuramoyl L alanyl D glutamyl 6 carboxy L lysyl D alanyl D alanine ⇌ Undecaprenyl diphospho N acetylmuramoyl L alanyl D glutamyl meso 2 6 diaminopimeloyl D alanyl D alanine + UMP  (cytosol_0)
   Note: PROTEIN_ASSOCIATION:C1R06.fsa_assembly.RAST.CDS.1429

1080. UDP N acetyl D glucosamine undecaprenyl diphospho N acetylmuramoyl L alanyl gamma D glutamyl meso 2 6 diaminopimeloyl D alanyl D alanine 4 beta N acetylglucosaminlytransferase
   UDP N acetylglucosamine + Undecaprenyl diphospho N acetylmuramoyl L alanyl D glutamyl meso 2 6 diaminopimeloyl D alanyl D alanine ⇌ UDP + Undecaprenyl diphospho N acetylmuramoyl N acetylglucosamine L ala D glu meso 2 6 diaminopimeloyl D ala D ala  (cytosol_0)
   Note: PROTEIN_ASSOCIATION:C1R06.fsa_assembly.RAST.CDS.1426

1081. Undecaprenyl diphospho N acetylmuramoyl N acetylglucosamine
   ATP + Undecaprenyl diphospho N acetylmuramoyl N acetylglucosamine L ala D glu meso 2 6 diaminopimeloyl D ala D ala + NH3 → H plus + ADP + Phosphate + Undecaprenyl diphospho N acetylmuramoyl N acetylglucosamine L alanyl D glutaminyl meso 2 6 diaminopimeloyl D alanyl D alanine  (cytosol_0)
   Note: PROTEIN_ASSOCIATION:C1R06.fsa_assembly.RAST.CDS.1367

1082. L ornithine carboxy lyase putrescine forming
   H plus + Ornithine → CO2 + Putrescine  (cytosol_0)
   Note: PROTEIN_ASSOCIATION:C1R06.fsa_assembly.RAST.CDS.746

1083. S adenosylmethioninamine putrescine 3 aminopropyltransferase
   Putrescine + S Adenosylmethioninamine → H plus + 5 Methylthioadenosine + Spermidine  (cytosol_0)
   Note: PROTEIN_ASSOCIATION:(C1R06.fsa_assembly.RAST.CDS.1569 or C1R06.fsa_assembly.RAST.CDS.737)

1084. Lysophospholipase L2 2 acylglycerophosphotidate n C12 0
   H2O + 2 dodecanoyl sn glycerol 3 phosphate ⇌ 2 H plus + Glycerol 3 phosphate + ddca  (cytosol_0)
   Note: PROTEIN_ASSOCIATION:C1R06.fsa_assembly.RAST.CDS.1981

1085. 5 methyltetrahydrofolate NADP plus oxidoreductase
   NADP + 5 Methyltetrahydrofolate ⇌ H plus + NADPH + 5 10 Methylenetetrahydrofolate  (cytosol_0)
   Note: PROTEIN_ASSOCIATION:C1R06.fsa_assembly.RAST.CDS.504

1086. Cytosine aminohydrolase
   H plus + H2O + Cytosine → NH3 + Uracil  (cytosol_0)
   Note: PROTEIN_ASSOCIATION:(C1R06.fsa_assembly.RAST.CDS.3664 or C1R06.fsa_assembly.RAST.CDS.3405)

1087. UMP diphosphate phospho alpha D ribosyltransferase
   PRPP + Uracil → PPi + H plus + UMP  (cytosol_0)
   Note: PROTEIN_ASSOCIATION:(C1R06.fsa_assembly.RAST.CDS.1948 and C1R06.fsa_assembly.RAST.CDS.3899)

1088. RXN0 5118c
   3 H plus + kdo2 lipid a + ADP L glycero D manno heptose ⇌ ADP + heptosyl kdo2 lipidA  (cytosol_0)
   Note: PROTEIN_ASSOCIATION:(C1R06.fsa_assembly.RAST.CDS.1901 or C1R06.fsa_assembly.RAST.CDS.1005)

1089. RXN0 5061c
   ADP L glycero D manno heptose + heptosyl kdo2 lipidA → ADP + heptosyl heptosyl kdo2 lipidA  (cytosol_0)
   Note: PROTEIN_ASSOCIATION:Unknown

1090. LPS heptose kinase I LPS core synthesis
   ATP + heptosyl heptosyl kdo2 lipidA → 4 H plus + ADP + phospho heptosyl heptosyl kdo2 lipidA  (cytosol_0)
   Note: PROTEIN_ASSOCIATION:Unknown

1091. hypoxanthine NAD plus oxidoreductase
   HYXN + H2O + NAD ⇌ H plus + NADH + XAN  (cytosol_0)
   Note: PROTEIN_ASSOCIATION:(C1R06.fsa_assembly.RAST.CDS.1557 or C1R06.fsa_assembly.RAST.CDS.1556 or C1R06.fsa_assembly.RAST.CDS.1556)

1092. Lysophospholipase L1 2 acylglycerophosphotidate n C12 0 periplasm
   H2O + 1 dodecanoyl sn glycerol 3 phosphate ⇌ H plus + Glycerol 3 phosphate + ddca  (cytosol_0)
   Note: PROTEIN_ASSOCIATION:C1R06.fsa_assembly.RAST.CDS.1981

1093. Lysophospholipase L2 2 acylglycerophosphotidate n C18 1
   H2O + 2 octadec 11 enoyl sn glycerol 3 phosphate ⇌ 2 H plus + octadecenoate + Glycerol 3 phosphate  (cytosol_0)
   Note: PROTEIN_ASSOCIATION:C1R06.fsa_assembly.RAST.CDS.1981

1094. adenosine 3 5 phosphate 5 nucleotidohydrolase
   H2O + cAMP ⇌ H plus + AMP  (cytosol_0)
   Note: PROTEIN_ASSOCIATION:(C1R06.fsa_assembly.RAST.CDS.270 or C1R06.fsa_assembly.RAST.CDS.3957 or C1R06.fsa_assembly.RAST.CDS.223)

1095. Octanoyl CoA oxygen 2 oxidoreductase
   H plus + FAD + Octanoyl CoA ⇌ FADH2 + 2E Octenoyl CoA  (cytosol_0)
   Note: PROTEIN_ASSOCIATION:(C1R06.fsa_assembly.RAST.CDS.2637 or (C1R06.fsa_assembly.RAST.CDS.864 or C1R06.fsa_assembly.RAST.CDS.335) or C1R06.fsa_assembly.RAST.CDS.247)